One subsystem of Path2Models BMID000000142453, a genome-scale metabolic model of Alteromonas macleodii (strain Black Sea 11): 7 reactions and 7 genes.
The model assigns no subsystems; reactions are grouped by the KEGG pathway of their KEGG reaction, so a group may be only a fragment of its pathway. Arrows are two-way because the pipeline did not curate directions.

1. ATP:D-glucose 6-phosphotransferase, EC 2.7.1.1, 2.7.1.2
   H(+) + beta-D-glucose 6-phosphate(2-) + ADP ⇌ ATP + D-glucopyranose  (intracellular)
   Genes: AMBLS11_11025

2. 1D-myo-Inositol 3-phosphate phosphohydrolase, EC 3.1.3.25
   H2O + 1D-myo-inositol 3-phosphate(2-) ⇌ myo-inositol + phosphate  (intracellular)
   Genes: AMBLS11_12950

3. dTDP-6-deoxy-L-talose:NADP+ 4-oxidoreductase, EC 1.1.1.133, 1.1.1.134
   H(+) + dTDP-4-dehydro-6-deoxy-L-mannose(2-) + NADPH ⇌ NADP(+) + dTDP-6-deoxy-beta-L-mannose  (intracellular)
   Genes: AMBLS11_16245

4. dTDP-4-dehydro-6-deoxy-D-glucose 3,5-epimerase, EC 5.1.3.13
   dTDP-4-dehydro-6-deoxy-L-mannose(2-) ⇌ dTDP-4-dehydro-6-deoxy-alpha-D-glucose  (intracellular)
   Genes: AMBLS11_16250

5. dTDPglucose 4,6-hydro-lyase, EC 4.2.1.46
   H2O + dTDP-4-dehydro-6-deoxy-alpha-D-glucose ⇌ dTDP-alpha-D-glucose  (intracellular)
   Genes: AMBLS11_16240

6. dTTP:alpha-D-glucose-1-phosphate thymidylyltransferase, EC 2.7.7.24, 2.7.7.33
   H(+) + diphosphate(3-) + dTDP-alpha-D-glucose ⇌ H(+) + dTTP(3-) + alpha-D-glucose 1-phosphate(2-)  (intracellular)
   Genes: AMBLS11_16255

7. alpha-D-Glucose 1-phosphate 1,6-phosphomutase, EC 5.4.2.2, 5.4.2.5
   beta-D-glucose 6-phosphate(2-) ⇌ alpha-D-glucose 1-phosphate(2-)  (intracellular)
   Genes: AMBLS11_06995

Subsystem: Streptomycin biosynthesis